Cardiolipin Biosynthesis CL(18:2(9Z,12Z)/18:4(6Z,9Z,12Z,15Z)/16:1(9Z)/20:2(11Z,14Z)) (SMP0295708)

Organism: Mus musculus
Category: Metabolite Pathway / Metabolic

Summary
Cardiolipin (CL) is an important component of the inner mitochondrial membrane where it constitutes about 20% of the total lipid composition. It is essential for the optimal function of numerous enzymes that are involved in mitochondrial energy metabolism (Wikipedia). Cardiolipin biosynthesis occurs mainly in the mitochondria, but there also exists an alternative synthesis route for CDP-diacylglycerol that takes place in the endoplasmic reticulum. This second route may supplement this pathway. All membrane-localized enzymes are coloured dark green in the image. First, dihydroxyacetone phosphate (or glycerone phosphate) from glycolysis is used by the cytosolic enzyme glycerol-3-phosphate dehydrogenase [NAD(+)] to synthesize sn-glycerol 3-phosphate. Second, the mitochondrial outer membrane enzyme glycerol-3-phosphate acyltransferase esterifies an acyl-group to the sn-1 position of sn-glycerol 3-phosphate to form 1-acyl-sn-glycerol 3-phosphate (lysophosphatidic acid or LPA). Third, the enzyme 1-acyl-sn-glycerol-3-phosphate acyltransferase converts LPA into phosphatidic acid (PA or 1,2-diacyl-sn-glycerol 3-phosphate) by esterifying an acyl-group to the sn-2 position of the glycerol backbone. PA is then transferred to the inner mitochondrial membrane to continue cardiolipin synthesis. Fourth, magnesium-dependent phosphatidate cytidylyltransferase catalyzes the conversion of PA into CDP-diacylglycerol. Fifth, CDP-diacylglycerol--glycerol-3-phosphate 3-phosphatidyltransferase synthesizes phosphatidylglycerophosphate (PGP). Sixth, phosphatidylglycerophosphatase and protein-tyrosine phosphatase dephosphorylates PGP to form phosphatidylglycerol (PG). Last, cardiolipin synthase catalyzes the synthesis of cardiolipin by transferring a phosphatidyl group from a second CDP-diacylglycerol to PG. It requires a divalent metal cation cofactor.

Proteins
Glycerol-3-phosphate dehydrogenase [NAD(+)], cytoplasmic (Gpd1, P13707); Glycerol-3-phosphate dehydrogenase [NAD(+)], cytoplasmic (Gpd1, Q5DTS5); 1-Acyl-sn-glycerol-3-phosphate acyltransferase epsilon (Agpat5, Q9D1E8); 1-acyl-sn-glycerol-3-phosphate acyltransferase epsilon (Agpat5, Q8CGN6); Phosphatidate cytidylyltransferase 2 (Cds2, Q99L43); Phosphatidate cytidylyltransferase 2 (Cds2, Q6NSU1); CDP-diacylglycerol--glycerol-3-phosphate 3-phosphatidyltransferase, mitochondrial (Pgs1, Q8BHF7); CDP-diacylglycerol--glycerol-3-phosphate 3-phosphatidyltransferase, mitochondrial (Pgs1, Q8R4R7); Phosphatidylglycerophosphatase and protein-tyrosine phosphatase 1 (Ptpmt1, Q66GT5); Phosphatidylglycerophosphatase and protein-tyrosine phosphatase 1 (Ptpmt1, Q9D622); Glycerol-3-phosphate acyltransferase; Cardiolipin synthase

Genes in the diagram
Gpam, Crls1

Metabolites
Coenzyme A; Cytidine monophosphate; Cytidine triphosphate; Dihydroxyacetone phosphate; Glycerol 3-phosphate; Hydrogen Ion; Linoleoyl-CoA; LysoPA(18:2(9Z,12Z)/0:0); NAD; NADH; PA(18:2(9Z,12Z)/18:4(6Z,9Z,12Z,15Z)); PG(16:0/16:0); Phosphate; Pyrophosphate; Stearidonoyl-CoA; Water

Reactions among these elements
1. Dihydroxyacetone phosphate + NADH => Glycerol 3-phosphate + NAD; enzyme: Glycerol-3-phosphate dehydrogenase [NAD(+)], cytoplasmic (Gpd1)
2. Linoleoyl-CoA + Glycerol 3-phosphate => Coenzyme A + LysoPA(18:2(9Z,12Z)/0:0); enzyme: Glycerol-3-phosphate acyltransferase (Gpam), glycerol-3-phosphate acyltransferase
3. LysoPA(18:2(9Z,12Z)/0:0) + Stearidonoyl-CoA => Coenzyme A + PA(18:2(9Z,12Z)/18:4(6Z,9Z,12Z,15Z)); enzyme: 1-Acyl-sn-glycerol-3-phosphate acyltransferase epsilon

References
PMID 3027100, PMID 3755721, PMID 3015943, PMID 1721057, PMID 16682971, PMID 16141072